Beta-alanine metabolism in Escherichia coli DEC12D
Subsystem of AGORA2 Escherichia coli DEC12D, a genome-scale metabolic model of Escherichia coli DEC12D, version 2.01. It holds 8 reactions and 19 genes.

1. Aminobutyraldehyde Dehydrogenase (ABUTD), EC 1.2.1.-, 1.2.1.19, 1.2.1.3
   4-Aminobutanal + H2O + NAD+ -> 4-Aminobutanoate + 2 H+ + NADH  (cytosol)
   Genes: (WP_000183978.1 or WP_001075711.1 or WP_000153502.1 or WP_000115948.1 or WP_000138611.1) or BC90_RS16575 or (WP_001289165.1 or WP_000799956.1 or BC90_RS05855) or BC90_RS16710

2. 4-Aminobutyraldehyde:nad[c]+ oxidoreductase (ABUTR), EC 1.2.1.3
   4-Aminobutanal + H2O + NADP+ <-> 4-Aminobutanoate + 2 H+ + NADPH  (cytosol)
   Genes: WP_000183978.1 or WP_001075711.1 or WP_000153502.1 or WP_000138611.1 or WP_000115948.1

3. Aspartate 1-Decarboxylase (ASP1DC), EC 4.1.1.11, 4.1.1.15
   L-aspartate + H+ -> beta-alanine + CO2  (cytosol)
   Genes: 868194.3.194.peg

4. beta-Alanyl-N(pai)-methyl-L-histidine hydrolase (BAMHH)
   Anserine + H2O <-> 3-Methylhistidine + beta-alanine  (cytosol)
   Genes: WP_000444561.1

5. N-(D-1-carboxyethyl)-beta-alanine:NAD+ oxidoreductase(beta-alanine-forming) (CEBALAOR)
   beta-Alanopine + H2O + NAD+ <-> beta-alanine + H+ + NADH + Pyruvate  (cytosol)
   Genes: WP_000624375.1 or BC90_RS24660

6. N-Acetyl-beta-alanine amidohydrolase (NABALAAH)
   H2O + N-Acetyl-beta-alanine <-> Acetate + beta-alanine  (cytosol)
   Genes: WP_000271153.1 or BC90_RS21335 or WP_001298738.1

7. beta-Alanyl-CoA cmmonia-lyase (BACOAAL)
   beta-Alanyl-CoA <-> H+ + Ammonium + acryloyl-CoA(4-)  (cytosol)
   Genes: BC90_RS03120 or WP_001230081.1

8. Beta-Aminopropion Aldehyde:NAD+ Oxidoreductase (BAMPPALDOX)
   beta-Aminopropion aldehyde + H2O + NAD+ -> beta-alanine + 2 H+ + NADH  (cytosol)
   Genes: (WP_000115948.1 or WP_000138611.1 or WP_000153502.1 or WP_001075711.1 or WP_000183978.1) or BC90_RS16710

Genes: WP_000183978.1, WP_001075711.1, WP_000153502.1, WP_000115948.1, WP_000138611.1, BC90_RS16575, WP_001289165.1, WP_000799956.1, BC90_RS05855, BC90_RS16710, 868194.3.194.peg, BC90_RS03120, WP_001230081.1, WP_000444561.1, WP_000624375.1, BC90_RS24660, WP_000271153.1, BC90_RS21335, WP_001298738.1